AGORA2 Escherichia coli KTE76: O-glycan degradation
Organism: Escherichia coli KTE76
5 reactions and 2 genes.

1. GD1b synthase (GD1BS)
   CMP-N-acetyl-beta-neuraminate(2-) + ganglioside GM1 <=> CMP + GD1b + H+  (cytosol)
   Genes: A1UO_RS22630

2. GD2 synthase (GD2S)
   N-Acetyl-D-galactosaminyl-1,4-beta-N-acetylneuraminyl-2,3-alpha-D- galactosyl-1,4-beta-D-glucosylceramide + CMP-N-acetyl-beta-neuraminate(2-) <=> CMP + GD2 + H+  (cytosol)
   Genes: A1UO_RS22630

3. GQ1 synthase (GQ1S)
   CMP-N-acetyl-beta-neuraminate(2-) + GT1a <=> CMP + GQ1 + H+  (cytosol)
   Genes: A1UO_RS22630

4. GT1b synthase (GT1BS)
   CMP-N-acetyl-beta-neuraminate(2-) + N-acetylneuraminosyl-D-galactosyl-N-acetyl-D-galactosaminyl-(N-acetylneuraminosyl)-D-galactosyl-D-glucosylceramide dianion <=> CMP + GT1b + H+  (cytosol)
   Genes: A1UO_RS22630

5. Sialidase, Cytosol (Neu2) (NEU23)
   GT1b + H2O => N-acetylneuraminate + GD1b  (cytosol)
   Genes: WP_023063648.1

Genes: A1UO_RS22630, WP_023063648.1